Bacterial secretion system - Paenibacillus mucilaginosus 3016
KEGG pathway pmq03070
Organism: Paenibacillus mucilaginosus 3016 (Prokaryotes > Bacteria > Bacilli > Paenibacillus)
Derived from the reference map by orthology, which does not show that the pathway is active here.
Class: Environmental Information Processing > Membrane transport

[Genes]
PM3016_111: SecA [K03070; EC 7.4.2.8]
PM3016_3576: SecA2 [K03070; EC 7.4.2.8]
PM3016_7049: SecY [K03076]
PM3016_5192: Ffh [K03106; EC 3.6.5.4]
PM3016_367: hypothetical protein [K03217]
PM3016_5029: membrane-fusion protein [K11003]
PM3016_5030: hypothetical protein [K11004]
